Lysine metabolism in an organism or community that the file does not name
Subsystem of SRR9206137.asm1 (Gibbons-Lab/2021_microbiome_course_data), a genome-scale metabolic model of an organism or community that the file does not name. It holds 9 reactions and 6 genes.
The model file names no subsystems; reactions are grouped by the subsystem or pathway that their identifiers have in BiGG, VMH, KEGG or MetaCyc, so a group may be only a fragment of its pathway.

1. L-aminoadipate-semialdehyde dehydrogenase (NADH), EC 1.2.1.31
   L 2 Aminoadipate 6 semialdehyde + H2O + Nicotinamide adenine dinucleotide => L 2 Aminoadipate + 2 H+ + Nicotinamide adenine dinucleotide - reduced  (cytosol)

2. 2 aminoadipate transaminase, EC 2.6.1.39
   2 Oxoadipate + L-Glutamate <=> L 2 Aminoadipate + 2-Oxoglutarate  (cytosol)
   Genes: k141_91_4

3. 5-aminopentanoate:2-oxoglutarate aminotransferase, EC 2.6.1.48
   5-Aminopentanoate + 2-Oxoglutarate <=> L-Glutamate + 5-Oxopentanoate  (cytosol)
   Genes: k141_91_50

4. Glutarate-semialdehyde:NAD+ oxidoreductase, EC 1.2.1.20
   H2O + Nicotinamide adenine dinucleotide + 5-Oxopentanoate <=> Glutarate + 2 H+ + Nicotinamide adenine dinucleotide - reduced  (cytosol)
   Genes: k141_63_13

5. Glutaryl-CoA synthetase, EC 6.2.1.6
   ATP + Coenzyme A + Glutarate => ADP + Glutaryl-CoA mitochondria + Phosphate  (cytosol)
   Genes: k141_105_102

6. Glutaryl CoAdihydrolipoamide S succinyltransferase, EC 2.3.1.61
   S-Glutaryldihydrolipoamide + Coenzyme A <=> Dihydrolipoamide + Glutaryl-CoA mitochondria  (cytosol)
   Genes: k141_73_27

7. Lysine oxygenase, EC 1.13.12.2
   L-Lysine + O2 => 5-Aminopentanamide + CO2 + H2O + H+  (cytosol)

8. 5 aminopentanamide amidohydrolase
   5-Aminopentanamide + H2O + H+ => 5-Aminopentanoate + Ammonium  (cytosol)
   Genes: k141_105_87

9. 2 Oxoadipatelipoamde 2 oxidoreductase decarboxylating and acceptor succinylating, EC 1.2.4.2
   2 Oxoadipate + H+ + Lipoamide => S-Glutaryldihydrolipoamide + CO2  (cytosol)
   Genes: k141_73_27

Genes: k141_91_4, k141_105_87, k141_91_50, k141_105_102, k141_73_27, k141_63_13